Lactobacillus farciminis KCTC 3681 (Tjmoutinho/Lactobacillus): Glycerophospholipid metabolism
Organism: Companilactobacillus farciminis KCTC 3681 = DSM 20184
9 reactions and 10 genes.
The model file names no subsystems; reactions are grouped by the subsystem or pathway that their identifiers have in BiGG, VMH, KEGG or MetaCyc, so a group may be only a fragment of its pathway.

reaction | equation | compartment | EC | gene rule | PMID
rxn00758_c: sn-Glycero-3-phosphocholine glycerophosphohydrolase | H2O + Glycerophosphocholine -> H+ + Glycerol-3-phosphate + Choline | cytosol | 3.1.4.2, 3.1.4.46 | 936140_._3_._peg_._174 or 936140_._3_._peg_._290 or 936140_._3_._peg_._670 | -
rxn00614_c: sn-Glycerol-3-phosphate:oxygen 2-oxidoreductase | O2 + Glycerol-3-phosphate -> H2O2 + Glycerone-phosphate | cytosol | 1.1.3.21 | 936140_._3_._peg_._149 | -
rxn05919_c: Acyl-CoA:glycerone-phosphate O-acyltransferase | Glycerone-phosphate + Acyl-CoA <-> CoA + Acylglycerone phosphate | cytosol | 2.3.1.42 | 936140_._3_._peg_._2079 | -
rxn00616_c: sn-Glycerol-3-phosphate:(acceptor) 2-oxidoreductase | FAD + H+ + Glycerol-3-phosphate <-> Glycerone-phosphate + FADH2 | cytosol | 1.1.5.3, 1.1.99.5 | 936140_._3_._peg_._437 | -
rxn01073_c: sn-Glycero-3-phosphoethanolamine glycerophosphohydrolase | H2O + Glycerophosphoethanolamine <-> H+ + Glycerol-3-phosphate + Aminoethanol | cytosol | 3.1.4.2, 3.1.4.46 | 936140_._3_._peg_._174 or 936140_._3_._peg_._290 or 936140_._3_._peg_._670 | -
rxn00621_c: CTP:sn-glycerol-3-phosphate cytidylyltransferase | CTP + Glycerol-3-phosphate -> PPi + CDPglycerol | cytosol | 2.7.7.39 | - | -
rxn00539_c: ethanolamine ammonia-lyase (acetaldehyde-forming) | Aminoethanol <-> NH3 + Acetaldehyde | cytosol | 4.3.1.7 | 936140_._3_._peg_._2160 | -
rxn00751_c: ATP:choline phosphotransferase | ATP + Choline <-> ADP + H+ + Phosphocholine | cytosol | 2.7.1.32 | 936140_._3_._peg_._1409 | -
rxn01479_c: CTP:ethanolamine-phosphate cytidylyltransferase | CTP + Phosphoethanolamine <-> PPi + CDPethanolamine | cytosol | 2.7.7.14 | 936140_._3_._peg_._1101 or 936140_._3_._peg_._1783 | -